Butirosin and neomycin biosynthesis in Listeria monocytogenes serotype 1/2a str. 10-0933
Subsystem of 1196169.3 (emmamglass/PATHGENN), a genome-scale metabolic model of Listeria monocytogenes serotype 1/2a str. 10-0933. It holds 3 reactions and 5 genes.
The model file names no subsystems; reactions are grouped by the subsystem or pathway that their identifiers have in BiGG, VMH, KEGG or MetaCyc, so a group may be only a fragment of its pathway.
Gene identifiers with a prefix, such as lmt:LMRG_01265, appear to be sequence matches in KEGG and can belong to other species.

reaction | equation | compartment | EC | gene rule | PMID
R08911 | Butirosin B <=> Butirosin A | cytosol | 5.1.3.- | ag:BAE07069 | -
FMNH2:NAD+ oxidoreductase | NAD + FMNH2 <=> NADH + FMN + H+ | cytosol | 1.5.1.-, 1.5.1.29, 1.5.1.39 | lmt:LMRG_01265 | -
FMN reductase | NADPH + FMN + H+ <=> NADP + FMNH2 | cytosol | 1.5.1.-, 1.5.1.29, 1.5.1.38 | lmt:LMRG_01265 or lmos:LMOSLCC7179_2265 or lmr:LMR479A_0316 or lmn:LM5578_1017 | -